One subsystem of Model Exported from COBRA Toolbox (jensenlab/BacterAI), a genome-scale metabolic model of an organism or community that the file does not name: 6 reactions and 7 genes.
The model file names no subsystems; reactions are grouped by the subsystem or pathway that their identifiers have in BiGG, VMH, KEGG or MetaCyc, so a group may be only a fragment of its pathway.

1. ATP:NAD+ 2'-phosphotransferase, EC 2.7.1.23
   ATP + NAD => NADP + ADP + H+  (cytosol)
   Genes: SMU_1045c

2. Nicotinamide amidohydrolase, EC 3.5.1.19
   H2O + Nicotinamide => Ammonium + Niacin  (cytosol)
   Genes: SMU_1823

3. Nicotinate D-ribonucleotide:pyrophosphate phosphoribosyltransferase, EC 6.3.4.21
   H2O + ATP + PRPP + Niacin => ADP + Phosphate + PPi + H+ + Nicotinate ribonucleotide  (cytosol)
   Genes: SMU_464

4. ATP:nicotinamide-nucleotide adenylyltransferase, EC 2.7.7.18
   ATP + Nicotinate ribonucleotide => PPi + Deamido-NAD  (cytosol)
   Genes: SMU_1799

5. Deamino-NAD+:ammonia ligase (AMP-forming), EC 6.3.1.5
   ATP + Ammonium + Deamido-NAD => NAD + PPi + AMP + 2 H+  (cytosol)
   Genes: SMU_465

6. NADP phosphatase, EC 3.1.3.-
   H2O + NADP => NAD + Phosphate  (cytosol)
   Genes: SMU_646 or SMU_1747c

Subsystem: Nicotinate and nicotinamide metabolism